blankName (saracardoso/Metabolic_Models): Transport reactions (part 16 of 23)
Organism: Homo sapiens
4034 reactions and 586 genes.

2710. Transport of NAD into Mitochondria (MAR08982)
   NAD+ [cytosol] → NAD+ [mitochondria]
   MetaNetX MNXR101900 Closed in the default model.

2711. (R)-Pantetheine Amidohydrolase (MAR08986)
   H2O + pantetheine → pantothenate + cysteamine  (extracellular)
   MetaNetX MNXR103049 Closed in the default model.

2712. Cysteamine:Oxygen Oxidoreductase, Extracellular (MAR07817)
   O2 + cysteamine → H+ + hypotaurine  (extracellular)
   Rhea 14410, 14409; MetaNetX MNXR96988 Closed in the default model.

2713. MAR04721
   Na+ [extracellular] + pantothenate [extracellular] → Na+ [cytosol] + pantothenate [cytosol]
   Genes: SLC5A6
   Evidence: PMID 10334869, 12603856, 17024033, 9516450
   MetaNetX MNXR103054 Closed in the default model.

2714. Release of Pantothenate (MAR07191)
   pantothenate [cytosol] → pantothenate [extracellular]
   Evidence: PMID 21749321
   MetaNetX MNXR103051 Closed in the default model.

2715. MAR08930
   ATP [cytosol] + H2O [cytosol] + 2 Na+ [extracellular] + pantothenate [extracellular] → ADP [cytosol] + H+ [cytosol] + 2 Na+ [cytosol] + pantothenate [cytosol] + Pi [cytosol]
   Genes: SLC5A6
   MetaNetX MNXR103055 Closed in the default model.

2716. MAR09607
   2 Na+ [extracellular] + pantothenate [extracellular] → 2 Na+ [cytosol] + pantothenate [cytosol]
   Genes: SLC5A6

2717. Pantothenate Sodium Symporter Ii (MAR01636)
   ATP [cytosol] + H2O [cytosol] + Na+ [extracellular] + pantothenate [extracellular] → ADP [cytosol] + H+ [cytosol] + Na+ [cytosol] + pantothenate [cytosol] + Pi [cytosol]
   Genes: SLC5A6
   Evidence: PMID 10329687, 10334869, 12646417, 15561972, 9516450
   MetaNetX MNXR103055 Closed in the default model.

2718. Transport of (R)-Pantothenate (MAR09057)
   pantothenate [extracellular] → pantothenate [cytosol]
   MetaNetX MNXR103051 Closed in the default model.

2719. Diphopshate Transporter, Mitochondrial (MAR08987)
   PPi [cytosol] → PPi [mitochondria]
   MetaNetX MNXR103112 Closed in the default model.

2720. Phosphopantetheine Adenylyltransferase, Extracellular (MAR08990)
   ATP + H+ + phosphopantetheine → PPi + dephospho-CoA  (extracellular)
   MetaNetX MNXR95892 Closed in the default model.

2721. Transport of Ubiquinol into Lymph (MAR08991)
   ubiquinol [cytosol] ⇌ ubiquinol [extracellular]
   Evidence: PMID 17482886
   MetaNetX MNXR103390

2722. Secretion of Sulfocysteine into Extracellular Space (MAR08994)
   S-Sulfo-L-Cysteine [cytosol] → S-Sulfo-L-Cysteine [extracellular]
   Evidence: PMID 2621485
   MetaNetX MNXR104356 Closed in the default model.

2723. Transport of Ubiquinol into Cytosol (MAR08997)
   ubiquinol [mitochondria] ⇌ ubiquinol [cytosol]
   MetaNetX MNXR103390

2724. Transport of Ubiquinone into Mitochondria (MAR08998)
   ubiquinone [cytosol] ⇌ ubiquinone [mitochondria]
   MetaNetX MNXR97066

2725. Transport of 3- (4-Hydroxyphenyl)Pyruvate (MAR08999)
   4-hydroxyphenylpyruvate [extracellular] ⇌ 4-hydroxyphenylpyruvate [cytosol]
   MetaNetX MNXR94846

2726. MAR06781
   4-hydroxyphenylpyruvate [cytosol] + H+ [cytosol] → 4-hydroxyphenylpyruvate [mitochondria] + H+ [mitochondria]
   MetaNetX MNXR94845 Closed in the default model.

2727. Transport of 3-Methyl-2-Oxobutanoate (MAR09000)
   3-methyl-2-oxobutyrate [extracellular] ⇌ 3-methyl-2-oxobutyrate [cytosol]
   MetaNetX MNXR94924

2728. MAR03746
   3-methyl-2-oxobutyrate [cytosol] ⇌ 3-methyl-2-oxobutyrate [mitochondria]

2729. 3-Methyl-2-Oxobutanoate Mitochondrial Transport via Proton Symport (MAR00045)
   3-methyl-2-oxobutyrate [cytosol] + H+ [cytosol] → 3-methyl-2-oxobutyrate [mitochondria] + H+ [mitochondria]
   Evidence: PMID 8428987
   MetaNetX MNXR94923 Closed in the default model.

2730. Transport of 3-Methyl-2-Oxopentanoate (MAR09001)
   2-oxo-3-methylvalerate [extracellular] ⇌ 2-oxo-3-methylvalerate [cytosol]
   MetaNetX MNXR94926

2731. MAR08093
   2-oxo-3-methylvalerate [cytosol] + H+ [cytosol] → 2-oxo-3-methylvalerate [mitochondria] + H+ [mitochondria]
   MetaNetX MNXR94927 Closed in the default model.

2732. Transport of 4-Methyl-2-Oxopentanoate (MAR09003)
   4-methyl-2-oxopentanoate [extracellular] ⇌ 4-methyl-2-oxopentanoate [cytosol]
   MetaNetX MNXR95035

2733. MAR08099
   4-methyl-2-oxopentanoate [cytosol] + H+ [cytosol] → 4-methyl-2-oxopentanoate [mitochondria] + H+ [mitochondria]
   MetaNetX MNXR95034 Closed in the default model.

2734. Transport of 5-S-Methyl-5-Thioadenosine (MAR09004)
   5-methylthioadenosine [extracellular] → 5-methylthioadenosine [cytosol]
   MetaNetX MNXR95087 Closed in the default model.

2735. Transport of 5-Oxoprolinate (MAR09005)
   2 Na+ [extracellular] + 5-oxoproline [extracellular] ⇌ 5-oxoproline [cytosol] + 2 Na+ [cytosol]
   MetaNetX MNXR95092

2736. Transport of S-Adenosyl-L-Homocysteine (MAR09006)
   SAH [extracellular] → SAH [cytosol]
   MetaNetX MNXR95626 Closed in the default model.

2737. Transport of 5-Amino-1- (5-Phospho-D-Ribosyl)Imidazole-4-Carboxamide (MAR09007), EC 1.1.1.44
   AICAR [extracellular] → AICAR [cytosol]
   MetaNetX MNXR95641 Closed in the default model.

2738. Transport of Anthranilate (MAR09008)
   anthranilate [extracellular] ⇌ anthranilate [cytosol]
   MetaNetX MNXR95845

2739. Transport of N-Carbamoyl-L-Aspartate (MAR09009)
   N-carbamoyl-L-aspartate [extracellular] ⇌ N-carbamoyl-L-aspartate [cytosol]
   MetaNetX MNXR96462

2740. Transport of Glyceraldehyde (MAR09060)
   Na+ [extracellular] + glyceraldehyde [extracellular] ⇌ glyceraldehyde [cytosol] + Na+ [cytosol]

2741. Transport of 3-Ureidopropionate (MAR09526)
   H+ [extracellular] + 3-ureidopropionate [extracellular] → 3-ureidopropionate [cytosol] + H+ [cytosol] Closed in the default model.

2742. Transport of 3-Ureidopropionate (MAR09533)
   3-ureidopropionate [extracellular] → 3-ureidopropionate [cytosol] Closed in the default model.

2743. Transport of Kynurenic Acid (MAR09589)
   4-hydroxy-2-quinolinecarboxylic acid [extracellular] → 4-hydroxy-2-quinolinecarboxylic acid [cytosol] Closed in the default model.

2744. Transport of 3-Hydroxyanthranilate (MAR09723)
   3-hydroxyanthranilate [extracellular] ⇌ 3-hydroxyanthranilate [cytosol]

2745. Transport of 2-Phospho-D-Glycerate (MAR09820)
   2-phospho-D-glycerate [extracellular] ⇌ 2-phospho-D-glycerate [cytosol]

2746. Transport of Choline Phosphate (MAR09822)
   phosphocholine [extracellular] ⇌ phosphocholine [cytosol]

2747. MAR08244
   phosphocholine [cytosol] → phosphocholine [lysosome]
   MetaNetX MNXR96707 Closed in the default model.

2748. MAR08243
   phosphocholine [cytosol] ⇌ phosphocholine [Golgi apparatus]
   MetaNetX MNXR96703

2749. Choline Phosphate Intracellular Transport (MAR12097)
   phosphocholine [cytosol] ⇌ phosphocholine [nucleus]

2750. Transport of Cystine (MAR09823)
   L-cystathionine [extracellular] ⇌ L-cystathionine [cytosol]

2751. Transport of dCMP (MAR09824)
   dCMP [extracellular] ⇌ dCMP [cytosol]

2752. DCMPtm (MAR13075)
   dCMP [mitochondria] ⇌ dCMP [cytosol]

2753. Transport of Dimethylglycine (MAR09826)
   dimethylglycine [extracellular] ⇌ dimethylglycine [cytosol]

2754. MAR08438
   dimethylglycine [cytosol] → dimethylglycine [mitochondria]
   MetaNetX MNXR97522 Closed in the default model.

2755. Transport of Fumarate (MAR09828)
   fumarate [extracellular] ⇌ fumarate [cytosol]
   MetaNetX MNXR99715

2756. MAR03971
   fumarate [cytosol] + Pi [mitochondria] → fumarate [mitochondria] + Pi [cytosol]
   Genes: SLC25A10
   MetaNetX MNXR99716 Closed in the default model.

2757. MAR06521
   fumarate [cytosol] + thiosulfate [mitochondria] → fumarate [mitochondria] + thiosulfate [cytosol]
   Genes: SLC25A10
   MetaNetX MNXR99710 Closed in the default model.

2758. MAR08741
   fumarate [cytosol] + sulfite [mitochondria] → fumarate [mitochondria] + sulfite [cytosol]
   Genes: SLC25A10
   MetaNetX MNXR99716 Closed in the default model.

2759. MAR08742
   fumarate [cytosol] + sulfate [mitochondria] → fumarate [mitochondria] + sulfate [cytosol]
   Genes: SLC25A10
   MetaNetX MNXR99710 Closed in the default model.

2760. Transport of Glycerophosphocholine (MAR09829)
   sn-glycerol-3-PC [extracellular] ⇌ sn-glycerol-3-PC [cytosol]
   MetaNetX MNXR99874

2761. Transport of D-Glucuronate (MAR09830)
   glucuronate [extracellular] ⇌ glucuronate [cytosol]

2762. MAR08887
   glucuronate [cytosol] + H+ [cytosol] ⇌ glucuronate [lysosome] + H+ [lysosome]
   Genes: SLC17A5
   MetaNetX MNXR100234

2763. MAR08886
   glucuronate [cytosol] → glucuronate [endoplasmic reticulum]
   MetaNetX MNXR100235 Closed in the default model.

2764. Transport of Xanthine (MAR09833)
   xanthine [extracellular] ⇌ xanthine [cytosol]
   MetaNetX MNXR105226

2765. MAR04647
   xanthine [cytosol] → xanthine [peroxisome] Closed in the default model.

2766. Transport of XMP (MAR09834)
   xanthosine-5-phosphate [extracellular] ⇌ xanthosine-5-phosphate [cytosol]

2767. Transport of Xanthosine (MAR09835)
   xanthosine [extracellular] ⇌ xanthosine [cytosol]

2768. Transport of 3-Phospho-D-Glycerate (MAR09836)
   3-phospho-D-glycerate [extracellular] ⇌ 3-phospho-D-glycerate [cytosol]

2769. MAR04367
   3-phospho-D-glycerate [cytosol] ⇌ 3-phospho-D-glycerate [mitochondria]
   Evidence: PMID 4358819
   MetaNetX MNXR94974

2770. Transport of UDP-Glucuronate (MAR09837)
   UDP-glucuronate [extracellular] ⇌ UDP-glucuronate [cytosol]

2771. MAR07568, EC 2.4.1.212
   UDP-glucuronate [cytosol] + UDP-N-acetylglucosamine [cytosol] → 2 H+ [cytosol] + hyaluronan biosynthesis, precursor 1 [extracellular] + 2 UDP [cytosol]
   Genes: HAS3 or HAS1 or HAS2
   MetaNetX MNXR100558 Closed in the default model.

2772. MAR07569, EC 2.4.1.212
   hyaluronan biosynthesis, precursor 1 [extracellular] + UDP-glucuronate [cytosol] + UDP-N-acetylglucosamine [cytosol] → 2 H+ [cytosol] + hyaluronate [extracellular] + 2 UDP [cytosol]
   Genes: HAS3 or HAS1 or HAS2
   MetaNetX MNXR100559 Closed in the default model.

2773. MAR07570
   hyaluronate [extracellular] → hyaluronate [lysosome]
   MetaNetX MNXR100564

2774. MAR04123
   UDP-glucuronate [cytosol] → UDP-glucuronate [endoplasmic reticulum]
   Evidence: PMID 16611737, 18307097
   MetaNetX MNXR105066 Closed in the default model.

2775. Transport of IMP (MAR09838)
   IMP [extracellular] ⇌ IMP [cytosol]

2776. Transport of Glycerophosphoric Acid (MAR09839)
   sn-glycerol-3-phosphate [extracellular] ⇌ sn-glycerol-3-phosphate [cytosol]

2777. MAR06389
   Pi [mitochondria] + sn-glycerol-3-phosphate [cytosol] → Pi [cytosol] + sn-glycerol-3-phosphate [mitochondria]
   Genes: SLC37A1
   Evidence: PMID 12811562
   MetaNetX MNXR100321

2778. MAR08891
   sn-glycerol-3-phosphate [cytosol] → sn-glycerol-3-phosphate [mitochondria]
   MetaNetX MNXR100308 Closed in the default model.

2779. MAR05414
   sn-glycerol-3-phosphate [cytosol] → sn-glycerol-3-phosphate [peroxisome]
   Evidence: PMID 17045662
   MetaNetX MNXR100308 Closed in the default model.

2780. Transport of Nicotinate D-Ribonucleotide (MAR09840)
   nicotinate ribonucleotide [extracellular] → nicotinate ribonucleotide [cytosol] Closed in the default model.

2781. MAR04275
   nicotinate ribonucleotide [cytosol] → nicotinate ribonucleotide [nucleus]
   MetaNetX MNXR101961 Closed in the default model.

2782. Transport of Orotidylic Acid (MAR09841)
   orotidine-5-phosphate [extracellular] → orotidine-5-phosphate [cytosol] Closed in the default model.

2783. Heme Transport by ABCg2 (MAR09899)
   ATP [cytosol] + H2O [cytosol] + heme [cytosol] → ADP [cytosol] + H+ [cytosol] + heme [extracellular] + Pi [cytosol]
   Genes: ABCG2 Closed in the default model.

2784. Transport of L-Arginosuccinic Acid (MAR09911)
   argininosuccinate [cytosol] → argininosuccinate [extracellular]

2785. Transport of Azelaic Acid (C08261, Azelate), Extracellular (MAR09929)
   azelaic acid [cytosol] ⇌ azelaic acid [extracellular]

2786. Secretion of 3-Methyl-Thio-Propionate (MAR09955), EC 3.1.1.3
   3-Methyl-Thio-Propionate [cytosol] → 3-Methyl-Thio-Propionate [extracellular]
   Evidence: PMID 3899101, 3085650, 1770796, 3689352 Closed in the default model.

2787. Formation of Glycerol-3-Phosphate (MAR09958), EC 3.1.1.4
   Glycerol 2-Phosphate → sn-glycerol-3-phosphate  (cytosol)
   Evidence: PMID 182119, 3829393 Closed in the default model.

2788. Transport of Phenyl Lactate (MAR09960), EC 3.1.1.4
   H+ [cytosol] + Phenyllactate [cytosol] → H+ [extracellular] + Phenyllactate [extracellular] Closed in the default model.

2789. Transport of 21-Hydroxypregnenolone, Active Transport (MAR09965), EC 3.1.1.4
   21-hydroxypregnenolone [cytosol] + ATP [cytosol] + H2O [cytosol] → ADP [cytosol] + H+ [cytosol] + Pi [cytosol] + 21-hydroxypregnenolone [extracellular] Closed in the default model.

2790. Transport of 21-Hydroxypregnenolone, Diffusion (MAR09966), EC 3.1.1.4
   21-hydroxypregnenolone [cytosol] → 21-hydroxypregnenolone [extracellular] Closed in the default model.

2791. Transport of 3- (4-Hydroxyphenyl)Lactate (MAR09968), EC 3.1.1.4
   4-hydroxyphenyllactate [cytosol] + H+ [cytosol] ⇌ H+ [extracellular] + 4-hydroxyphenyllactate [extracellular]

2792. Transport of 3- (3-Hydroxy-Phenyl)Propionate Hydroxy Derivative Glucuronide into Urine (MAR09970), EC 3.1.1.4
   3-(3-Hydroxy-Phenyl)Propionate Hydroxy Derivative Glucuronide [cytosol] ⇌ 3-(3-Hydroxy-Phenyl)Propionate Hydroxy Derivative Glucuronide [extracellular]
   Evidence: PMID 11375750

2793. Transpot of 3-Hydroxypropionate (MAR09972), EC 3.1.1.4
   hydracrylate [cytosol] ⇌ hydracrylate [extracellular]

2794. Transport of 3-Methoxytyramine, Diffusion (MAR09976), EC 3.1.1.4
   3-methoxytyramine [cytosol] → 3-methoxytyramine [extracellular] Closed in the default model.

2795. Transport of 3-Ureidoisobutyrate, Diffusion (MAR09977), EC 3.1.1.4
   3-ureidoisobutyrate [cytosol] → 3-ureidoisobutyrate [extracellular] Closed in the default model.

2796. Diffusion of 4-Acetamidobutanoate (MAR09978), EC 3.1.1.4
   4-acetamidobutanoate [extracellular] ⇌ 4-acetamidobutanoate [cytosol]

2797. Transport of 4- (Trimethylammonio)Butanoate, Sodium Symport (MAR09979), EC 3.1.1.4
   gamma-butyrobetaine [cytosol] + Na+ [cytosol] ⇌ Na+ [extracellular] + gamma-butyrobetaine [extracellular]

2798. Transport of 4- (Trimethylammonio)Butanoate, Proton Symport (MAR09980), EC 3.1.1.4
   gamma-butyrobetaine [cytosol] + H+ [cytosol] → H+ [extracellular] + gamma-butyrobetaine [extracellular] Closed in the default model.

2799. Transport of 5, 6-Dihydrouracil, Sodium Symport (MAR09983), EC 3.1.1.4
   5,6-Dihydrouracil [cytosol] + Na+ [cytosol] → Na+ [extracellular] + 5,6-Dihydrouracil [extracellular] Closed in the default model.

2800. Transport of 5, 6-Dihydrouracil, Diffusion (MAR09984), EC 3.1.1.4
   5,6-Dihydrouracil [cytosol] ⇌ 5,6-Dihydrouracil [extracellular]

2801. Transport of 5(S)-HPETE, Active Transport (MAR09986), EC 3.1.1.4
   5(S)-HPETE [cytosol] + ATP [cytosol] + H2O [cytosol] → ADP [cytosol] + H+ [cytosol] + Pi [cytosol] + 5(S)-HPETE [extracellular]
   Evidence: PMID 9831619, 5555776, 23104810 Closed in the default model.

2802. Transport of 5(S)-HPETE, Diffusion (MAR09987), EC 3.1.1.4
   5(S)-HPETE [cytosol] ⇌ 5(S)-HPETE [extracellular]

2803. D-Arabitol Transport via Diffusion (MAR09990), EC 3.1.1.4
   D-Arabitol [extracellular] → D-Arabitol [cytosol] Closed in the default model.

2804. D-Arabitol Transport in via Proton Symporter (MAR09991), EC 3.1.1.4
   H+ [extracellular] + D-Arabitol [extracellular] ⇌ H+ [cytosol] + D-Arabitol [cytosol]
   MetaNetX MNXR95189

2805. Transport of N-Acetyl-L-Glutamate, Diffusion (MAR09993), EC 3.1.1.4
   N-acetyl-L-glutamate [cytosol] ⇌ N-acetyl-L-glutamate [extracellular]

2806. Intra-Cellular Transport of Acetyl-Glycine (MAR09994), EC 3.1.1.4
   Acetyl-Glycine [mitochondria] ⇌ Acetyl-Glycine [cytosol]
   Evidence: PMID 24816252

2807. Extracellular Transport of Acetyl-Glycine (MAR09995), EC 3.1.1.4
   Acetyl-Glycine [cytosol] ⇌ Acetyl-Glycine [extracellular]
   Evidence: PMID 24816252

2808. Intracellular Transport of Acetyl-Lysine (MAR09997), EC 3.1.1.4
   Acetyl-L-Lysine [mitochondria] → Acetyl-L-Lysine [cytosol] Closed in the default model.

2809. Transport of Acetyl-Lysine, Extracellular (MAR09996), EC 3.1.1.4
   Acetyl-L-Lysine [cytosol] → Acetyl-L-Lysine [extracellular] Closed in the default model.

2810. Diffusion of N(2)-Acetyl-L-Ornithine (MAR09998), EC 3.1.1.4
   N-acetylornithine [cytosol] ⇌ N-acetylornithine [extracellular]

2811. Intra-Cellular Transport of Acetyl-Threonine (MAR09999), EC 3.1.1.4
   Acetyl-Threonine [mitochondria] → Acetyl-Threonine [cytosol]
   Evidence: PMID 24816252 Closed in the default model.

2812. Extracellular Transport of Acetyl-Threonine (MAR10000), EC 3.1.1.4
   Acetyl-Threonine [cytosol] → Acetyl-Threonine [extracellular]
   Evidence: PMID 24816252 Closed in the default model.

2813. Transport of Adipic Acid, Diffusion (MAR10001), EC 3.1.1.4
   Adipic Acid [cytosol] ⇌ Adipic Acid [extracellular]
   Evidence: PMID 20086080, 16829065, 19801636, 10446294

2814. Secretion of 2-Hydroxyadipic Acid (MAR10002), EC 3.1.1.4
   2-Hydroxyadipic Acid [cytosol] → 2-Hydroxyadipic Acid [extracellular] Closed in the default model.

2815. Transport of Allantoin (MAR10003), EC 3.1.1.4
   allantoin [cytosol] ⇌ allantoin [extracellular]
   MetaNetX MNXR95771

2816. Transport of S-Adenosyl-L-Methionine, Paracellular Transport (MAR10004), EC 3.1.1.4
   SAM [cytosol] ⇌ SAM [extracellular]
   Evidence: PMID 15901349

2817. Secretion of 19-Hydroxyandrost-4-Ene-3, 17-Dione (MAR10005), EC 3.1.2.2
   19-Hydroxyandrost-4-Ene-3,17-Dione [cytosol] → 19-Hydroxyandrost-4-Ene-3,17-Dione [extracellular] Closed in the default model.

2818. Transport of Biliverdin (MAR10006), EC 3.1.2.2
   biliverdin [cytosol] + Na+ [cytosol] ⇌ Na+ [extracellular] + biliverdin [extracellular]

2819. (S)-2-Aminobutanoate (MAR10007), EC 3.1.2.2
   (S)-2-aminobutanoate [cytosol] ⇌ (S)-2-aminobutanoate [extracellular]

2820. Transport of N-Acetylmethionine, Extracellular (MAR10008), EC 3.1.4.2
   Na+ [cytosol] + N-acetylmethionine [cytosol] → Na+ [extracellular] + N-acetylmethionine [extracellular]
   Genes: SLC13A3
   Evidence: PMID 15337171, 21554324 Closed in the default model.

2821. Transport of N-Acetylmethionine, Intracellular (MAR10009), EC 3.5.1.17
   N-acetylmethionine [cytosol] ⇌ N-acetylmethionine [mitochondria]
   Evidence: PMID 15337171, 21554324

2822. Transport of Lithocholate, Intracellular (MAR10012)
   lithocholate [endoplasmic reticulum] → lithocholate [cytosol] Closed in the default model.

2823. Transport of Lithocholate, Intracellular (MAR10013)
   lithocholate [peroxisome] → lithocholate [cytosol] Closed in the default model.

2824. Transport of Deoxycholate (MAR10014)
   3alpha,12alpha-dihydroxy-5beta-cholanate [cytosol] + ATP [cytosol] + H2O [cytosol] → ADP [cytosol] + H+ [cytosol] + Pi [cytosol] + 3alpha,12alpha-dihydroxy-5beta-cholanate [extracellular]
   Genes: ABCB11 or ABCC3 or ABCC11 Closed in the default model.

2825. Transport of 13(S)-HPODE, Active (MAR10016)
   13(S)-HPODE [cytosol] + ATP [cytosol] + H2O [cytosol] → ADP [cytosol] + H+ [cytosol] + Pi [cytosol] + 13(S)-HPODE [extracellular]
   Evidence: PMID 9831619, 5555776, 23104810 Closed in the default model.

2826. Transport of 13(S)-HPODE, Diffusion (MAR10017)
   13(S)-HPODE [cytosol] ⇌ 13(S)-HPODE [extracellular]

2827. Transport of 5(S)-HETE, Active Transport (MAR10018)
   5(S)-HETE [cytosol] + ATP [cytosol] + H2O [cytosol] → ADP [cytosol] + H+ [cytosol] + Pi [cytosol] + 5(S)-HETE [extracellular]
   Evidence: PMID 9831619, 5555776, 23104810 Closed in the default model.

2828. Transport of 5(S)-HETE, Diffusion (MAR10019)
   5(S)-HETE [cytosol] ⇌ 5(S)-HETE [extracellular]

2829. Transport of Taurodeoxycholate (MAR10020)
   ATP [cytosol] + H2O [cytosol] + taurodeoxycholate [cytosol] → ADP [cytosol] + H+ [cytosol] + Pi [cytosol] + taurodeoxycholate [extracellular]
   Genes: ABCB11 or ABCC3 or ABCC11
   Rhea 50081, 50080 Closed in the default model.

2830. Transport of Prostaglandin A2, Intracellular (MAR10032)
   prostaglandin A2 [mitochondria] → prostaglandin A2 [cytosol] Closed in the default model.

2831. Transport of Lipoxin A4, Proton Symport (MAR10136)
   H+ [cytosol] + lipoxin A4 [cytosol] ⇌ H+ [extracellular] + lipoxin A4 [extracellular]
   Evidence: PMID 7810593

2832. Transport of Lipoxin B4, Proton Symport (MAR10137)
   H+ [cytosol] + lipoxin B4 [cytosol] → H+ [extracellular] + lipoxin B4 [extracellular]
   Evidence: PMID 7810593 Closed in the default model.

2833. Transport of Anandamide, Diffusion (MAR10140)
   anandamide [cytosol] ⇌ anandamide [extracellular]
   Evidence: PMID 15979096, 15930521

2834. Transport of 5, 6-EET, Active Transport (MAR10141)
   5,6-EET [cytosol] + ATP [cytosol] + H2O [cytosol] → ADP [cytosol] + H+ [cytosol] + Pi [cytosol] + 5,6-EET [extracellular]
   Evidence: PMID 9831619, 5555776, 23104810 Closed in the default model.

2835. Transport of 5, 6-EET, Diffusion (MAR10142)
   5,6-EET [cytosol] ⇌ 5,6-EET [extracellular]

2836. Transport of 8, 9-EET, Diffusion (MAR10143)
   8,9-EET [cytosol] ⇌ 8,9-EET [extracellular]

2837. Transport of 8, 9-EET, Active Transport (MAR10144)
   8,9-EET [cytosol] + ATP [cytosol] + H2O [cytosol] → ADP [cytosol] + H+ [cytosol] + Pi [cytosol] + 8,9-EET [extracellular]
   Evidence: PMID 9831619, 5555776, 23104810 Closed in the default model.

2838. Transport of 9 (10)-Epome, Active Transport (MAR10148)
   9(10)-EpOME [cytosol] + ATP [cytosol] + H2O [cytosol] → ADP [cytosol] + H+ [cytosol] + Pi [cytosol] + 9(10)-EpOME [extracellular]
   Evidence: PMID 9831619, 5555776, 23104810 Closed in the default model.

2839. Transport of 9 (10)-Epome, Diffusion (MAR10149)
   9(10)-EpOME [cytosol] ⇌ 9(10)-EpOME [extracellular]

2840. Transport of 12 (13)-Epome, FATP (MAR10150)
   12(13)-EpOME [cytosol] + ATP [cytosol] + H2O [cytosol] → ADP [cytosol] + H+ [cytosol] + Pi [cytosol] + 12(13)-EpOME [extracellular]
   Evidence: PMID 9831619, 5555776, 23104810 Closed in the default model.

2841. Transport of 12 (13)-Epome, Diffusion (MAR10151)
   12(13)-EpOME [cytosol] ⇌ 12(13)-EpOME [extracellular]

2842. Transport of 6-Oxo-Prostaglandin F1Alpha, Intracellular (MAR10153)
   6-oxo-prostaglandin F1alpha [endoplasmic reticulum] ⇌ 6-oxo-prostaglandin F1alpha [cytosol]

2843. Transport of 5Beta-Cholestane-3Alpha, 7Alpha, 12Alpha, 24S, 25-Pentol, Active Transport (MAR10155)
   ATP [cytosol] + H2O [cytosol] + 5beta-cholestane-3alpha,7alpha,12alpha,24s,25-pentol [cytosol] → ADP [cytosol] + H+ [cytosol] + Pi [cytosol] + 5beta-cholestane-3alpha,7alpha,12alpha,24s,25-pentol [extracellular]
   Genes: ABCB11 or ABCC3 or ABCC11 Closed in the default model.

2844. Active Transport of 8-Dehydrocholesterol (MAR10157)
   ATP [cytosol] + H2O [cytosol] + 8-Dehydrocholesterol [cytosol] → ADP [cytosol] + H+ [cytosol] + Pi [cytosol] + 8-Dehydrocholesterol [extracellular] Closed in the default model.

2845. Transport of 8-Dehydrocholesterol, Diffusion (MAR10158)
   8-Dehydrocholesterol [cytosol] → 8-Dehydrocholesterol [extracellular] Closed in the default model.

2846. Transport of Acetyl-Alanine (MAR10159)
   N-acetyl-L-alanine [cytosol] → N-acetyl-L-alanine [extracellular] Closed in the default model.

2847. Transport of N-Acetyl-L-Asparagine (MAR10160)
   N-acetyl-L-asparagine [cytosol] → N-acetyl-L-asparagine [extracellular] Closed in the default model.

2848. Transport for Beta-Hydroxy-Beta-Methylbutyrate (MAR10161)
   beta-hydroxy-beta-methylbutyrate [cytosol] ⇌ beta-hydroxy-beta-methylbutyrate [extracellular]

2849. Transport of 6-Trans-Leukotriene B4, Active Transport (MAR10163)
   6-trans-LTB4 [cytosol] + ATP [cytosol] + H2O [cytosol] → ADP [cytosol] + H+ [cytosol] + Pi [cytosol] + 6-trans-LTB4 [extracellular]
   Evidence: PMID 7966417

2850. Transport of Cis, Cis-11, 14-Eicosadienoyl Coenzyme A, Active Transport (MAR10166)
   ATP [cytosol] + H2O [cytosol] + Cis,Cis-11,14-Eicosadienoic Acid [cytosol] → ADP [cytosol] + H+ [cytosol] + Pi [cytosol] + Cis,Cis-11,14-Eicosadienoic Acid [extracellular]
   Evidence: PMID 24653705, 9831619, 5555776, 23104810 Closed in the default model.

2851. Transport of Cis, Cis-11, 14-Eicosadienoyl Coenzyme A, Diffusion (MAR10167)
   Cis,Cis-11,14-Eicosadienoic Acid [cytosol] ⇌ Cis,Cis-11,14-Eicosadienoic Acid [extracellular]

2852. Transport of Androsterone Sulfate (MAR10169)
   androsterone sulfate [cytosol] ⇌ androsterone sulfate [extracellular]
   Evidence: PMID 20649839, 16317684

2853. Transport of 5, 12, 20-Trihete, Active Transport (MAR10170)
   5,12,20-TriHETE [cytosol] + ATP [cytosol] + H2O [cytosol] → ADP [cytosol] + H+ [cytosol] + Pi [cytosol] + 5,12,20-TriHETE [extracellular]
   Evidence: PMID 7966417 Closed in the default model.

2854. Transport of Leukotriene B5, Active Transport (MAR10172)
   ATP [cytosol] + H2O [cytosol] + leukotriene B5 [cytosol] → ADP [cytosol] + H+ [cytosol] + Pi [cytosol] + leukotriene B5 [extracellular]
   Evidence: PMID 7966417

2855. Intracellular Transport of Cortisone (MAR10175)
   cortisone [endoplasmic reticulum] → cortisone [cytosol]
   Evidence: PMID 20649839, 16317684 Closed in the default model.

2856. Extracellular Transport of Cortisone (MAR10174)
   cortisone [cytosol] ⇌ cortisone [extracellular]
   Evidence: PMID 20649839, 16317684

2857. Transport of Dodecanedioic Acid by FATP (MAR10176)
   ATP [cytosol] + H2O [cytosol] + Dodecanedioic Acid [cytosol] → ADP [cytosol] + H+ [cytosol] + Pi [cytosol] + Dodecanedioic Acid [extracellular]
   Evidence: PMID 24653705, 9831619, 5555776, 23104810 Closed in the default model.

2858. Transport of Dodecanedioic Acid by Diffusion (MAR10177)
   Dodecanedioic Acid [cytosol] ⇌ Dodecanedioic Acid [extracellular]

2859. Transport of N-Formimidoyl-L-Glutamate (MAR10355)
   N-formimino-L-glutamate [cytosol] → N-formimino-L-glutamate [extracellular] Closed in the default model.

2860. Transport of Galactitol (MAR10356)
   galactitol [cytosol] ⇌ galactitol [extracellular]
   Rhea 33146, 33143

2861. Transport of Glycerol-2-Phosphate (MAR10359)
   2 H+ [cytosol] + Glycerol 2-Phosphate [cytosol] → 2 H+ [extracellular] + Glycerol 2-Phosphate [extracellular] Closed in the default model.

2862. Transport of Hexadecanediocacid by FATP (MAR10368)
   ATP [cytosol] + H2O [cytosol] + Hexadecanediocacid [cytosol] → ADP [cytosol] + H+ [cytosol] + Pi [cytosol] + Hexadecanediocacid [extracellular]
   Evidence: PMID 24653705, 9831619, 5555776, 23104810 Closed in the default model.

2863. Transport of Hexadecanediocacid by Diffusion (MAR10369)
   Hexadecanediocacid [cytosol] ⇌ Hexadecanediocacid [extracellular]
   Evidence: PMID 10331655, 11478366

2864. Transport of Homogentisate (MAR10370)
   homogentisate [cytosol] ⇌ homogentisate [extracellular]

2865. Transport of Homocitrulline (MAR10372)
   Homocitrulline [cytosol] ⇌ Homocitrulline [extracellular]

2866. 3- (3-Hydroxyphenyl)Propionate Transport via Proton Symport, Reversible into Caco 2 Cells (MAR10373)
   H+ [extracellular] + 3-(3-Hydroxy-Phenyl)Propionate [extracellular] ⇌ H+ [cytosol] + 3-(3-Hydroxy-Phenyl)Propionate [cytosol]
   Evidence: PMID 15479001, 12663291, 12739169
   MetaNetX MNXR100696

2867. Transport of Hexanoate, Peroxisome (MAR10376)
   hexanoyl-CoA [peroxisome] → hexanoyl-CoA [cytosol] Closed in the default model.

2868. MAR00169
   hexanoyl-CoA [cytosol] ⇌ hexanoyl-CoA [mitochondria]
   Genes: DBI

2869. Transport of Hexanoate, Cytosol (MAR10375)
   hexanoyl-CoA [cytosol] ⇌ hexanoyl-CoA [extracellular]

2870. Transport of W-Carboxy Leukotriene B4, Active Transport (MAR10380)
   20-COOH-LTB4 [cytosol] + ATP [cytosol] + H2O [cytosol] → ADP [cytosol] + H+ [cytosol] + Pi [cytosol] + 20-COOH-LTB4 [extracellular]
   Evidence: PMID 7966417 Closed in the default model.

2871. Transport of W-Hydroxyl Leukotriene B4, Intracellular Transport (MAR10382)
   20-OH-LTB4 [endoplasmic reticulum] + ATP [endoplasmic reticulum] + H2O [endoplasmic reticulum] → 20-OH-LTB4 [cytosol] + ADP [endoplasmic reticulum] + H+ [endoplasmic reticulum] + Pi [endoplasmic reticulum]
   Evidence: PMID 7966417 Closed in the default model.

2872. Transport of W-Hydroxyl Leukotriene B4, Active Transport (MAR10381)
   20-OH-LTB4 [cytosol] + ATP [cytosol] + H2O [cytosol] → ADP [cytosol] + H+ [cytosol] + Pi [cytosol] + 20-OH-LTB4 [extracellular]
   Evidence: PMID 7966417 Closed in the default model.

2873. Transport of L-Pipecolic Acid by Sodium Symport, Extracellular (MAR10384)
   Na+ [cytosol] + L-pipecolate [cytosol] ⇌ Na+ [extracellular] + L-pipecolate [extracellular]
   Evidence: PMID 7464982

2874. Transport of L-Pipecolic Acid by Sodium Symport, Intracellular (MAR10385)
   Na+ [cytosol] + L-pipecolate [cytosol] ⇌ L-pipecolate [peroxisome] + Na+ [peroxisome]
   Evidence: PMID 7464982

2875. Transport of Lathosterol, Energy Dependant (MAR10386)
   ATP [cytosol] + H2O [cytosol] + lathosterol [cytosol] → ADP [cytosol] + H+ [cytosol] + Pi [cytosol] + lathosterol [extracellular] Closed in the default model.

2876. Transport of Lathosterol, Diffusion (MAR10387)
   lathosterol [cytosol] ⇌ lathosterol [extracellular]

2877. Transport of (R)-Mevalonate (MAR10388)
   (R)-mevalonate [cytosol] ⇌ (R)-mevalonate [extracellular]
   Evidence: PMID 3643925

2878. Transport of N- (Omega)-Hydroxyarginine, Diffusion (MAR10391)
   N-(omega)-hydroxyarginine [cytosol] → N-(omega)-hydroxyarginine [extracellular] Closed in the default model.

2879. Transport of Phenylacetate by Diffusion (MAR10393)
   phenylacetate [cytosol] ⇌ phenylacetate [extracellular]

2880. Transport of Erythro-5-Hydroxy-L-Lysinium, Diffusion (MAR10394)
   L-hydroxylysine [cytosol] ⇌ L-hydroxylysine [extracellular]

2881. Transport of O-Phospho-L-Serine, Diffusion (MAR10396)
   3-phosphoserine [cytosol] ⇌ 3-phosphoserine [extracellular]

2882. Transport of L-Saccharopinate, Intracellular (MAR10397)
   saccharopine [cytosol] ⇌ saccharopine [mitochondria]

2883. Transport of L-Saccharopinate, Extracellular (MAR10398)
   saccharopine [cytosol] ⇌ saccharopine [extracellular]

2884. Transport of Sebacic Acid by Diffusion (MAR10399)
   Sebacicacid [cytosol] ⇌ Sebacicacid [extracellular]
   Evidence: PMID 20086080, 16829065, 19801636, 10446294

2885. Transport of Suberic Acid by Diffusion (MAR10400)
   Suberic Acid [cytosol] ⇌ Suberic Acid [extracellular]
   Evidence: PMID 20086080, 16829065, 19801636, 10446294

2886. Transport of Cis-5, 8-Tetradecadienoic Acid, Active Transport (MAR10401)
   ATP [cytosol] + H2O [cytosol] + Cia-5,8, Tetradecadienoic Acid [cytosol] → ADP [cytosol] + H+ [cytosol] + Pi [cytosol] + Cia-5,8, Tetradecadienoic Acid [extracellular]
   Evidence: PMID 24653705, 9831619, 5555776, 23104810 Closed in the default model.

2887. Transport of Cis-5, 8-Tetradecadienoic Acid, Diffusion (MAR10402)
   Cia-5,8, Tetradecadienoic Acid [cytosol] → Cia-5,8, Tetradecadienoic Acid [extracellular] Closed in the default model.

2888. Transport of L-Threonate by Active Transport (MAR10404)
   ATP [cytosol] + H2O [cytosol] + threonate [cytosol] → ADP [cytosol] + H+ [cytosol] + Pi [cytosol] + threonate [extracellular]
   Evidence: PMID 10420182 Closed in the default model.

2889. Transport of Urocanate (MAR10408)
   urocanate [cytosol] ⇌ urocanate [extracellular]

2890. Transport of W-Hydroxyl Arachidonic Acid, Intracellular (MAR10411)
   10-HETE [endoplasmic reticulum] + ATP [endoplasmic reticulum] + H2O [endoplasmic reticulum] → 10-HETE [cytosol] + ADP [endoplasmic reticulum] + H+ [endoplasmic reticulum] + Pi [endoplasmic reticulum]
   Evidence: PMID 24653705, 9831619, 5555776, 23104810 Closed in the default model.

2891. Transport of Acetyl Isoleucine, Intracellular (MAR10413)
   Acetyl Isoleucine (Chemspider Id: 9964364) [mitochondria] → Acetyl Isoleucine (Chemspider Id: 9964364) [cytosol] Closed in the default model.

2892. Transport of Acetyl Isoleucine, Extracellular (MAR10414)
   Acetyl Isoleucine (Chemspider Id: 9964364) [cytosol] → Acetyl Isoleucine (Chemspider Id: 9964364) [extracellular] Closed in the default model.

2893. Transport of Acetyl Leucine, Intracellular (MAR10417)
   N-Acetylleucine [mitochondria] → N-Acetylleucine [cytosol] Closed in the default model.

2894. Transport of Acetyl Leucine, Extracellular (MAR10418)
   N-Acetylleucine [cytosol] → N-Acetylleucine [extracellular] Closed in the default model.

2895. Transport of Acetyl Homoserine, Intracellular (MAR10420)
   Acetylhomoserine [mitochondria] → Acetylhomoserine [cytosol] Closed in the default model.

2896. Transport of Acetyl Homoserine, Extracellular (MAR10421)
   Acetylhomoserine [cytosol] → Acetylhomoserine [extracellular] Closed in the default model.

2897. Transport of Phenylacetylglycine, Extracellular (MAR10423)
   Phenylacetylglycine_phacgly [cytosol] → Phenylacetylglycine_phacgly [extracellular] Closed in the default model.

2898. Transport of Estriol (MAR10425)
   ATP [cytosol] + estriol [cytosol] + H2O [cytosol] → ADP [cytosol] + estriol [extracellular] + H+ [cytosol] + Pi [cytosol]
   Evidence: PMID 19489700 Closed in the default model.

2899. P-Cresol Uptake into the Liver (MAR10465)
   P-Cresol [extracellular] → P-Cresol [cytosol]
   Evidence: PMID 21343587

2900. Transport of Trehalose, Reversible (MAR10481)
   trehalose [extracellular] → trehalose [cytosol]
   Evidence: PMID 12065209 Closed in the default model.

2901. Transport of 16Alpha-Hydroxyestrone (MAR10482)
   16alpha-hydroxyestrone [cytosol] ⇌ 16alpha-hydroxyestrone [extracellular]
   Evidence: PMID 24870542

2902. Transport of Maltotetraose, Reversible (MAR10484)
   maltotetraose [extracellular] ⇌ maltotetraose [cytosol]
   Evidence: PMID 24870542
   MetaNetX MNXR101361

2903. Transport of 6,7-Dihydrobiopterin (MAR10488)
   dihydrobiopterin [cytosol] ⇌ dihydrobiopterin [extracellular]
   Evidence: PMID 24870542

2904. Transport of AlaArgCys, Extracellular (MAR10739)
   H+ [extracellular] + Alanyl-Arginyl-Cysteine [extracellular] → H+ [cytosol] + Alanyl-Arginyl-Cysteine [cytosol]
   Genes: SLC15A1 or SLC15A2 Closed in the default model.

2905. Transport of AlaArgGly, Extracellular (MAR10740)
   H+ [extracellular] + Alanyl-Arginyl-Glycine [extracellular] → H+ [cytosol] + Alanyl-Arginyl-Glycine [cytosol]
   Genes: SLC15A1 or SLC15A2 Closed in the default model.

2906. Transport of AlaAsnLeu, Extracellular (MAR10741)
   H+ [extracellular] + Alanyl-Asparaginyl-Leucine [extracellular] → H+ [cytosol] + Alanyl-Asparaginyl-Leucine [cytosol]
   Genes: SLC15A1 or SLC15A2 Closed in the default model.

2907. Transport of AlaGlyLys, Extracellular (MAR10742)
   H+ [extracellular] + Alanyl-Glycyl-Lysine [extracellular] → H+ [cytosol] + Alanyl-Glycyl-Lysine [cytosol]
   Genes: SLC15A1 or SLC15A2 Closed in the default model.

2908. Transport of AlaHisAla, Extracellular (MAR10743)
   H+ [extracellular] + Alanyl-Histidyl-Alanine [extracellular] → H+ [cytosol] + Alanyl-Histidyl-Alanine [cytosol]
   Genes: SLC15A1 or SLC15A2 Closed in the default model.

2909. Transport of AlaLysThr, Extracellular (MAR10744)
   H+ [extracellular] + Alanyl-Lysine-Threonine [extracellular] → H+ [cytosol] + Alanyl-Lysine-Threonine [cytosol]
   Genes: SLC15A1 or SLC15A2 Closed in the default model.

2910. Transport of ArgAlaAla, Extracellular (MAR10745)
   H+ [extracellular] + Arginyl-Alanyl-Alanine [extracellular] → H+ [cytosol] + Arginyl-Alanyl-Alanine [cytosol]
   Genes: SLC15A1 or SLC15A2 Closed in the default model.

2911. Transport of ArgAlaPhe, Extracellular (MAR10746)
   H+ [extracellular] + Arginyl-Alanine-Phenylalanine [extracellular] → H+ [cytosol] + Arginyl-Alanine-Phenylalanine [cytosol]
   Genes: SLC15A1 or SLC15A2 Closed in the default model.

2912. Transport of ArgAlaThr, Extracellular (MAR10747)
   H+ [extracellular] + Arginyl-Alanyl-Threonine [extracellular] → H+ [cytosol] + Arginyl-Alanyl-Threonine [cytosol]
   Genes: SLC15A1 or SLC15A2 Closed in the default model.

2913. Transport of ArgArg, Extracellular (MAR10748)
   H+ [extracellular] + Arginyl-Arginine [extracellular] → H+ [cytosol] + Arginyl-Arginine [cytosol]
   Genes: SLC15A1 or SLC15A2 Closed in the default model.

2914. Transport of ArgArgLys, Extracellular (MAR10749)
   H+ [extracellular] + Arginyl-Arginyl-Lysine [extracellular] → H+ [cytosol] + Arginyl-Arginyl-Lysine [cytosol]
   Genes: SLC15A1 or SLC15A2 Closed in the default model.

2915. Transport of ArgArgMet, Extracellular (MAR10750)
   H+ [extracellular] + Arginyl-Arginyl-Metheonine [extracellular] → H+ [cytosol] + Arginyl-Arginyl-Metheonine [cytosol]
   Genes: SLC15A1 or SLC15A2 Closed in the default model.

2916. Transport of ArgCysGly, Extracellular (MAR10751)
   H+ [extracellular] + Arginyl-Cystinyl-Glycine [extracellular] → H+ [cytosol] + Arginyl-Cystinyl-Glycine [cytosol]
   Genes: SLC15A1 or SLC15A2 Closed in the default model.

2917. Transport of ArgCysSer, Extracellular (MAR10752)
   H+ [extracellular] + Arginyl-Cystinyl-Serine [extracellular] → H+ [cytosol] + Arginyl-Cystinyl-Serine [cytosol]
   Genes: SLC15A1 or SLC15A2 Closed in the default model.

2918. Transport of ArgGluGlu, Extracellular (MAR10753)
   H+ [extracellular] + Arginyl-Glutamyl-Glutamate [extracellular] → H+ [cytosol] + Arginyl-Glutamyl-Glutamate [cytosol]
   Genes: SLC15A1 or SLC15A2 Closed in the default model.